N-glycan biosynthesis in Saccharomyces cerevisiae S288C
Subsystem of Model Exported from COBRA Toolbox (hongzhonglu/yeast_GEM_multi_omics_analysis), a genome-scale metabolic model of Saccharomyces cerevisiae S288C. It holds 6 reactions and 17 genes.

- beta-D-mannosyldiacetylchitobiosyldiphosphodolichol + GDP-alpha-D-mannose + H+ -> alpha-D-mannosyl-beta-D-mannosyldiacetylchitobiosyldiphosphodolichol + GDP in the cytoplasm. alpha 1,2-mannosyltransferase, encoded by KTR4 [YBR199W] or KTR3 [YBR205W] or KRE2 [YDR483W] or YUR1 [YJL139C] or KTR2 [YKR061W] or KTR5 [YNL029C] or KTR1 [YOR099W] or KTR6 [YPL053C]. model.S(604,171) curated (PR #222)
- dolichyl phosphate + GDP-alpha-D-mannose -> dolichyl D-mannosyl phosphate + GDP + H+ in the cytoplasm. dolichyl-phosphate D-mannosyltransferase, encoded by DPM1 [YPR183W]. model.S(601,318) curated (PR #222)
- dolichyl D-mannosyl phosphate -> dolichyl phosphate + mannan in the cytoplasm. dolichyl-phosphate-mannose--protein mannosyltransferase, encoded by (PMT2 [YAL023C] and PMT1 [YDL095W]) or PMT5 [YDL093W] or PMT4 [YJR143C] or PMT3 [YOR321W]. model.S(602,319) curated (PR #222)
- dolichyl phosphate + UDP-N-acetyl-alpha-D-glucosamine <-> N-Acetyl-D-glucosaminyldiphosphodolichol + UMP in the cytoplasm. UDP-N-acetyl-D-glucosamine:dolichyl-phosphate N-acetyl-D-glucosamine phosphotransferase, encoded by ALG7 [YBR243C]. added after new annotation (PR #142)
- H+ + Dolichyl beta-D-glucosyl phosphate + G10599 <-> dolichyl phosphate + G00008 in the cytoplasm. dolichyl beta-D-glucosyl phosphate:D-Glc-alpha-(1->3)-D-Glc-alpha-(1->3)-D-Man-alpha-(1->2)-D-Man-alpha-(1->2)-D-Man-alpha-(1->3)-[D-Man-alpha-(1->2)-D-Man-alpha-(1->3)-[D-Man-alpha-(1->2)-D-Man-alpha-(1->6)]-D-Man-alpha-(1->6)]-D-Man-beta-(1->4)-D-GlcNAc-beta-(1->4)-D-GlcNAc-diphosphodolichol alpha-1,2-glucosyltransferase, encoded by DIE2 [YGR227W]. added after new annotation (PR #142) | model.S(602,3618) curated (PR #222)
- H+ + Dolichyl beta-D-glucosyl phosphate + G00007 <-> dolichyl phosphate + G10598 in the cytoplasm. dolichyl beta-D-glucosyl phosphate:D-Man-alpha-(1->2)-D-Man-alpha-(1->2)-D-Man-alpha-(1->3)-[D-Man-alpha-(1->2)-D-Man-alpha-(1->3)-[D-Man-alpha-(1->2)-D-Man-alpha-(1->6)]-D-Man-alpha-(1->6)]-D-Man-beta-(1->4)-D-GlcNAc-beta-(1->4)-D-GlcNAc-diphosphodolichol alpha-1,3-glucosyltransferase, encoded by ALG6 [YOR002W]. added after new annotation (PR #142) | model.S(602,3681) curated (PR #222)